AGORA2 Bacillus wiedmannii MM3: Aminobenzoate degradation
Organism: Bacillus wiedmannii MM3
7 reactions and 17 genes.

reaction | equation | compartment | EC | gene rule | PMID
4 hydroxybenzoate carboxy lyase phenol forming | 4-hydroxybenzoate + H+ <=> CO2 + Phenol | cytosol | - | WP_001255007.1 or BCERE0006_RS20460 | -
Aryl dialkyl phosphate hydrolase | Aryl dialkyl phosphate + H2O <=> Dialkyl phosphate + H+ + Phenol | cytosol | - | BCERE0006_RS06055 or WP_000861864.1 | -
4-Nitrophenyl phosphate phosphohydrolase | 4-nitrophenyl phosphate(2-) + H2O => H+ + phosphate + 4-Hydroxynitrobenzene, p-Nitrophenol | cytosol | 3.1.3.1, 3.1.3.2, 3.1.3.41 | BCERE0006_RS14215 or WP_000067231.1 or WP_000435009.1 or BCERE0006_RS20500 or WP_000347517.1 or WP_000714921.1 or WP_000434854.1 or WP_000418896.1 or WP_000455366.1 or WP_000750564.1 | -
4-aminobenzoate,NADPH:oxygen oxidoreductase (1-hydroxylating, decarboxylating) | 4-Aminobenzoate + 2 H+ + NADPH + O2 => 4-Aminophenol + CO2 + H2O + NADP+ | cytosol | - | BCERE0006_RS09640 | -
4-aminobenzoate,NADH:oxygen oxidoreductase (1-hydroxylating, decarboxylating) | 4-Aminobenzoate + 2 H+ + NADH + O2 => 4-Aminophenol + CO2 + H2O + NAD+ | cytosol | - | BCERE0006_RS09640 | -
Digallate acylhydrolase | Digallate + H2O <=> 2 Gallate + H+ | cytosol | - | WP_000594847.1 | -
mandelamide hydrolase | H2O + (R)-Mandelamide <=> Ammonium + (R)-Mandelate | cytosol | - | WP_000647630.1 | -